One subsystem of 2014_09_15_model (marichards/methanococcus), a genome-scale metabolic model of an organism or community that the file does not name: 12 reactions and 8 genes.
The model file names no subsystems; reactions are grouped by the subsystem or pathway that their identifiers have in BiGG, VMH, KEGG or MetaCyc, so a group may be only a fragment of its pathway.

- 2-Oxoglutarate + N-Acetylornithine ⇌ L-Glutamate + 2-Acetamido-5-oxopentanoate in the cytosol. N2-Acetyl-L-ornithine:2-oxoglutarate aminotransferase (EC 2.6.1.11), encoded by mmp1101.
- Acetyl-CoA + L-Glutamate → H + CoA + N-Acetyl-L-glutamate in the cytosol. Acetyl-CoA:L-glutamate N-acetyltransferase (EC 2.3.1.1), encoded by mmp0897.
- L-Glutamate + N-Acetylornithine ⇌ N-Acetyl-L-glutamate + Ornithine in the cytosol. N2-Acetyl-L-ornithine:L-glutamate N-acetyltransferase (EC 2.3.1.35), encoded by mmp0897.
- H + ATP + N-Acetyl-L-glutamate ⇌ ADP + n-acetylglutamyl-phosphate in the cytosol. ATP:N-acetyl-L-glutamate 5-phosphotransferase (EC 2.7.2.8), encoded by mmp0063.
- NADPH + n-acetylglutamyl-phosphate → NADP + Phosphate + 2-Acetamido-5-oxopentanoate in the cytosol. N-Acetyl-L-glutamate-5-semialdehyde:NADP+ 5-oxidoreductase (EC 1.2.1.38), encoded by mmp0116.
- Carbamoylphosphate + Ornithine → 2 H + Phosphate + Citrulline in the cytosol. Carbamoyl-phosphate:L-ornithine carbamoyltransferase (EC 2.1.3.3), encoded by mmp0553.
- H2O + N-Acetylornithine ⇌ Acetate + Ornithine in the cytosol. N2-Acetyl-L-ornithine amidohydrolase (EC 3.5.1.14, 3.5.1.16), encoded by mmp1398.
- H + Ornithine → CO2 + Putrescine in the cytosol. L-Ornithine carboxy-lyase (EC 4.1.1.17), no gene assigned.
- Ornithine → H + NH3 + L-Proline in the cytosol. L-Ornithine ammonia-lyase(cyclizing) (EC 4.3.1.12), no gene assigned.
- L-Glutamate5-semialdehyde → H + H2O + 1-Pyrroline-5-carboxylate in the cytosol. L-glutamate 5-semialdehyde dehydratase (spontaneous), no gene assigned.
- H + L-Arginine → CO2 + Agmatine in the cytosol. Arginine carboxy-lyase (EC 4.1.1.19), encoded by mmp1582.
- H2O + Agmatine → Putrescine + Urea in the cytosol. Agmatine amidinohydrolase (EC 3.5.3.11), encoded by mmp1585.

Subsystem: Arginine and proline metabolism